2-Oxocarboxylic acid metabolism - Sinocyclocheilus rhinocerous
KEGG pathway srx01210
Organism: Sinocyclocheilus rhinocerous (Eukaryotes > Animals > Fishes > Cypriniformes)
Genes are placed on KEGG's reference pathway by orthology. The organism may not use every step.
Class: Pathway map

2-Oxocarboxylic acids, also called 2-oxo acids and alpha-keto acids, are the most elementary set of metabolites that includes pyruvate (2-oxopropanoate), 2-oxobutanoate, oxaloacetate (2-oxosuccinate) and 2-oxoglutarate. This diagram illustrates the architecture of chain extension and modification reaction modules for 2-oxocarboxylic acids. The chain extension module RM001 is a tricarboxylic pathway where acetyl-CoA derived carbon is used to extend the chain length by one. The chain modification modules RM002 (including RM032) and RM033, together with a reductive amination step (RC00006 or RC00036), generate basic and branched-chain amino acids, respectively. The modification module RM030 is used in the biosynthesis of glucosinolates, a class of plant secondary metabolites, for conversion to oxime followed by addition of thio-glucose moiety. Furthermore, the chain extension from 2-oxoadipate to 2-oxosuberate is followed by coenzyme B biosynthesis in methonogenic archaea.

Citrate cycle, first carbon oxidation, oxaloacetate => 2-oxoglutarate (module M00010, complete in this genome)
Step 1: Oxaloacetate + Acetyl-CoA => Citrate. Citrate + CoA <=> Acetyl-CoA + H2O + Oxaloacetate (R00351, EC 2.3.3.1). Catalysed by citrate synthase: 107707042, 107715034.
Step 2: Citrate => Isocitrate. Citrate <=> cis-Aconitate + H2O (R01325, EC 4.2.1.3). Catalysed by aconitate hydratase: 107709087, aco1 (107728659), 107731401, aco2 (107734200). Then: Isocitrate <=> cis-Aconitate + H2O (R01900, EC 4.2.1.3). Catalysed by aconitate hydratase: 107709087, aco1, 107731401, aco2. Alternatively: Citrate <=> Isocitrate (R01324, EC 4.2.1.3). Catalysed by aconitate hydratase: 107709087, aco1, 107731401, aco2.
Step 3: Isocitrate => 2-Oxoglutarate. Isocitrate + NADP+ <=> Oxalosuccinate + NADPH + H+ (R01899, EC 1.1.1.42). Catalysed by isocitrate dehydrogenase: 107714782, 107715227, idh1 (107733642), 107738520. Then: Oxalosuccinate <=> 2-Oxoglutarate + CO2 (R00268, EC 1.1.1.42). Catalysed by isocitrate dehydrogenase: 107714782, 107715227, idh1, 107738520. Alternatively: Isocitrate + NADP+ <=> 2-Oxoglutarate + CO2 + NADPH + H+ (R00267, EC 1.1.1.42). Catalysed by isocitrate dehydrogenase: 107714782, 107715227, idh1, 107738520. Alternatively: Isocitrate + NAD+ <=> 2-Oxoglutarate + CO2 + NADH + H+ (R00709, EC 1.1.1.41). Catalysed by isocitrate dehydrogenase (NAD+): 107716150, 107736889, 107737522, 107737870, 107752321, 107757767.

Further reactions
  3-Methyl-2-oxobutanoic acid <=> L-Valine. L-Valine + 2-Oxoglutarate <=> 3-Methyl-2-oxobutanoic acid + L-Glutamate (R01214, EC 2.6.1.42). Catalysed by branched-chain amino acid aminotransferase: 107725514, 107729480, bcat1 (107744911).
  (S)-3-Methyl-2-oxopentanoic acid <=> L-Isoleucine. L-Isoleucine + 2-Oxoglutarate <=> (S)-3-Methyl-2-oxopentanoic acid + L-Glutamate (R02199, EC 2.6.1.42). Catalysed by branched-chain amino acid aminotransferase: 107725514, 107729480, bcat1.
  L-Glutamate => N-Acetyl-L-glutamate. Acetyl-CoA + L-Glutamate <=> CoA + N-Acetyl-L-glutamate (R00259, EC 2.3.1.1). Catalysed by N-acetylglutamate synthase: 107740635.
  N-Acetylornithine => L-Ornithine. N-Acetylornithine + H2O <=> Acetate + L-Ornithine (R00669, EC 3.5.1.14). Catalysed by aminoacylase: 107747934, 107752189.
  2-Oxoglutarate <=> L-Glutamate. L-Alanine + 2-Oxoglutarate <=> Pyruvate + L-Glutamate (R00258, EC 2.6.1.2). Catalysed by alanine transaminase: 107708276, 107708598, 107721111, 107723139, gptl (107739185), 107747508, 107757776.
  Links 2-Oxoglutarate + L-Phenylalanine and L-Glutamate + Phenylpyruvate. L-Phenylalanine + 2-Oxoglutarate <=> Phenylpyruvate + L-Glutamate (R00694, EC 2.6.1.1). Catalysed by aspartate aminotransferase, cytoplasmic: 107719213, 107725565, got1 (107747261); aspartate aminotransferase, mitochondrial: 107707915, 107711578, 107726360, 107738675.
  Links 2-Oxoglutarate + L-Tyrosine and L-Glutamate + 3-(4-Hydroxyphenyl)pyruvate. L-Tyrosine + 2-Oxoglutarate <=> 3-(4-Hydroxyphenyl)pyruvate + L-Glutamate (R00734, EC 2.6.1.1). Catalysed by aspartate aminotransferase, cytoplasmic: 107719213, 107725565, got1; aspartate aminotransferase, mitochondrial: 107707915, 107711578, 107726360, 107738675.
  2-Oxoglutarate => Succinyl-CoA. 2-Oxoglutarate + CoA + NAD+ <=> Succinyl-CoA + CO2 + NADH + H+ (R08549, EC 1.2.1.105). Catalysed by 2-oxoglutarate dehydrogenase E1 component: 107707496, ogdhb (107714098), 107722993, ogdha (107756845); dihydrolipoyl dehydrogenase: dld (107752310), 107757756; 2-oxoglutarate dehydrogenase E2 component (dihydrolipoamide succinyltransferase): 107724251, 107749530.
  2-Oxoadipate => Glutaryl-CoA. 2-Oxoadipate + CoA + NAD+ <=> Glutaryl-CoA + CO2 + NADH + H+ (R01933, EC 1.2.1.-). Catalysed by dihydrolipoyl dehydrogenase: dld, 107757756; 2-oxoglutarate dehydrogenase E2 component (dihydrolipoamide succinyltransferase): 107724251, 107749530; 2-oxoadipate dehydrogenase E1 component: dhtkd1 (107720787), 107740898, 107750732.
  2-Oxoadipate <=> L-2-Aminoadipate. L-2-Aminoadipate + 2-Oxoglutarate <=> 2-Oxoadipate + L-Glutamate (R01939, EC 2.6.1.39). Catalysed by kynurenine/2-aminoadipate aminotransferase: aadat (107747859).
  Pyruvate => Acetyl-CoA. Pyruvate + CoA + NAD+ <=> Acetyl-CoA + CO2 + NADH + H+ (R00209, EC 1.2.1.104). Catalysed by pyruvate dehydrogenase E1 component subunit alpha: 107705257, pdha1a (107726384), 107744478; pyruvate dehydrogenase E1 component subunit beta: 107721006, 107745408; dihydrolipoyl dehydrogenase: dld, 107757756; pyruvate dehydrogenase E2 component (dihydrolipoyllysine-residue acetyltransferase): 107718949, 107731458.
  3-Methyl-2-oxobutanoic acid => 2-Methylpropanoyl-CoA. 3-Methyl-2-oxobutanoic acid + CoA + NAD+ <=> 2-Methylpropanoyl-CoA + CO2 + NADH + H+ (R01210, EC 1.2.1.25). Catalysed by 2-oxoisovalerate dehydrogenase E1 component subunit alpha: bckdha (107705067), 107758241; 2-oxoisovalerate dehydrogenase E1 component subunit beta: 107713906, bckdhb (107726253); dihydrolipoyl dehydrogenase: dld, 107757756; 2-oxoisovalerate dehydrogenase E2 component (dihydrolipoyl transacylase): 107715105, 107715513, dbt (107757491).
  2-Oxobutanoate <=> (S)-2-Aminobutanoate. (S)-2-Aminobutanoate + 2-Oxoglutarate <=> 2-Oxobutanoate + L-Glutamate (R10991, EC 2.6.1.42). Catalysed by branched-chain amino acid aminotransferase: 107725514, 107729480, bcat1.
  2-Oxobutanoate <=> (S)-2-Aminobutanoate. L-Alanine + 2-Oxobutanoate <=> Pyruvate + (S)-2-Aminobutanoate (R10992, EC 2.6.1.44). Catalysed by alanine-glyoxylate transaminase / (R)-3-amino-2-methylpropionate-pyruvate transaminase: 107719064, 107739667.
  (S)-3-Methyl-2-oxopentanoic acid => (S)-2-Methylbutanoyl-CoA. (S)-3-Methyl-2-oxopentanoic acid + CoA + NAD+ <=> (S)-2-Methylbutanoyl-CoA + CO2 + NADH + H+ (R03171, EC 1.2.1.25). Catalysed by 2-oxoisovalerate dehydrogenase E1 component subunit alpha: bckdha, 107758241; 2-oxoisovalerate dehydrogenase E1 component subunit beta: 107713906, bckdhb; dihydrolipoyl dehydrogenase: dld, 107757756; 2-oxoisovalerate dehydrogenase E2 component (dihydrolipoyl transacylase): 107715105, 107715513, dbt.
  Oxaloacetate <=> L-Aspartate. L-Aspartate + 2-Oxoglutarate <=> Oxaloacetate + L-Glutamate (R00355, EC 2.6.1.1). Catalysed by aspartate aminotransferase, cytoplasmic: 107719213, 107725565, got1; aspartate aminotransferase, mitochondrial: 107707915, 107711578, 107726360, 107738675.
  4-Methyl-2-oxopentanoate <=> L-Leucine. L-Leucine + 2-Oxoglutarate <=> 4-Methyl-2-oxopentanoate + L-Glutamate (R01090, EC 2.6.1.42). Catalysed by branched-chain amino acid aminotransferase: 107725514, 107729480, bcat1.
  4-Methyl-2-oxopentanoate => 3-Methylbutanoyl-CoA. 4-Methyl-2-oxopentanoate + CoA + NAD+ <=> 3-Methylbutanoyl-CoA + CO2 + NADH + H+ (R01651, EC 1.2.1.25). Catalysed by 2-oxoisovalerate dehydrogenase E1 component subunit alpha: bckdha, 107758241; 2-oxoisovalerate dehydrogenase E1 component subunit beta: 107713906, bckdhb; dihydrolipoyl dehydrogenase: dld, 107757756; 2-oxoisovalerate dehydrogenase E2 component (dihydrolipoyl transacylase): 107715105, 107715513, dbt.
  L-Alanine <=> Pyruvate. L-Alanine + Glyoxylate <=> Pyruvate + Glycine (R00369, EC 2.6.1.44). Catalysed by alanine-glyoxylate transaminase / (R)-3-amino-2-methylpropionate-pyruvate transaminase: 107719064, 107739667; alanine-glyoxylate transaminase / serine-glyoxylate transaminase / serine-pyruvate transaminase: 107718120, 107722583, 107752655.
  Links 2-Oxo-5-methylthiopentanoic acid and Homomethionine. 2-Oxo-5-methylthiopentanoic acid + L-Amino acid <=> Homomethionine + 2-Oxo acid (R08622, EC 2.6.1.-). Catalysed by branched-chain amino acid aminotransferase: 107725514, 107729480, bcat1.
  Links 2-Oxo-6-methylthiohexanoic acid and Dihomomethionine. 2-Oxo-6-methylthiohexanoic acid + L-Amino acid <=> Dihomomethionine + 2-Oxo acid (R08626, EC 2.6.1.-). Catalysed by branched-chain amino acid aminotransferase: 107725514, 107729480, bcat1.

Modules complete in this genome
  Lysine degradation, lysine => saccharopine => acetoacetyl-CoA (M00032)
  Citrate cycle, first carbon oxidation, oxaloacetate => 2-oxoglutarate (M00010)
  Citrate cycle, second carbon oxidation, 2-oxoglutarate => oxaloacetate (M00011)
  Pyruvate oxidation, pyruvate => acetyl-CoA (M00307)

Related pathways
  Citrate cycle (TCA cycle); Arginine biosynthesis; Alanine, aspartate and glutamate metabolism; Glycine, serine and threonine metabolism; Cysteine and methionine metabolism; Valine, leucine and isoleucine biosynthesis; Lysine degradation; Pyruvate metabolism; Propanoate metabolism
